Arginine and proline metabolism in Dorea longicatena DSM 13814
Subsystem of . (ModelSEED/MicrobiomeNotebooks), a genome-scale metabolic model of Dorea longicatena DSM 13814. It holds 16 reactions and 20 genes.
The model file names no subsystems; reactions are grouped by the subsystem or pathway that their identifiers have in BiGG, VMH, KEGG or MetaCyc, so a group may be only a fragment of its pathway.

1. N2-Acetyl-L-ornithine:2-oxoglutarate aminotransferase, EC 2.6.1.11
   2-Oxoglutarate + N-Acetylornithine <=> L-Glutamate + 2-Acetamido-5-oxopentanoate  (cytosol)
   Genes: KJIPPC_07470 or KJIPPC_09290 or KJIPPC_09290

2. Acetyl-CoA:L-glutamate N-acetyltransferase, EC 2.3.1.1
   Acetyl-CoA + L-Glutamate => CoA + H+ + N-Acetyl-L-glutamate  (cytosol)
   Genes: KJIPPC_09300 or KJIPPC_01720 or KJIPPC_05490 or KJIPPC_09835 or KJIPPC_12650

3. N2-Acetyl-L-ornithine:L-glutamate N-acetyltransferase, EC 2.3.1.35
   L-Glutamate + N-Acetylornithine <=> Ornithine + N-Acetyl-L-glutamate  (cytosol)
   Genes: KJIPPC_09300

4. L-ornithine ammonia-lyase (cyclizing; L-proline-forming), EC 4.3.1.12
   Ornithine => NH3 + L-Proline  (cytosol)
   Genes: KJIPPC_08835

5. L-Proline:NADP+ 5-oxidoreductase, EC 1.5.1.2
   NADP + L-Proline <=> NADPH + 2 H+ + 1-Pyrroline-5-carboxylate  (cytosol)
   Genes: KJIPPC_03440 or KJIPPC_13150

6. L-Proline:NAD+ 5-oxidoreductase, EC 1.5.1.2
   NAD + L-Proline <=> NADH + 2 H+ + 1-Pyrroline-5-carboxylate  (cytosol)
   Genes: KJIPPC_03440 or KJIPPC_13150

7. proline racemase, EC 5.1.1.4
   L-Proline <=> D-Proline  (cytosol)
   Genes: KJIPPC_02225

8. 5-Aminopentanoate:lipoate oxidoreductase (cyclizing), EC 1.21.4.1, 1.4.1.12
   5-Aminopentanoate + Lipoate <=> D-Proline + Dihydrolipoate  (cytosol)
   Genes: (KJIPPC_02240 or KJIPPC_02255 or KJIPPC_02260 or KJIPPC_02510) and (KJIPPC_02240 or KJIPPC_02255 or KJIPPC_02260 or KJIPPC_02510) and KJIPPC_02250

9. Carbamoyl-phosphate:L-ornithine carbamoyltransferase, EC 2.1.3.3
   Ornithine + Carbamoylphosphate => Phosphate + H+ + Citrulline  (cytosol)
   Genes: KJIPPC_12700

10. L-ornithine carboxy-lyase (putrescine-forming), EC 4.1.1.17
   Ornithine + H+ => CO2 + Putrescine  (cytosol)

11. ATP:N-acetyl-L-glutamate 5-phosphotransferase, EC 2.7.2.8
   ATP + N-Acetyl-L-glutamate <=> ADP + n-acetylglutamyl-phosphate  (cytosol)
   Genes: KJIPPC_09295 or KJIPPC_09295

12. N-acetyl-L-glutamate-5-semialdehyde:NADP+ 5-oxidoreductase (phosphrylating), EC 1.2.1.38
   NADPH + H+ + n-acetylglutamyl-phosphate => NADP + Phosphate + 2-Acetamido-5-oxopentanoate  (cytosol)
   Genes: KJIPPC_09310

13. 4-Aminobutyraldehyde:NAD+ oxidoreductase, EC 1.2.1.3
   H2O + NADP + 4-Aminobutanal => NADPH + 2 H+ + GABA  (cytosol)
   Genes: KJIPPC_02090

14. 4-aminobutanal:NAD+ 1-oxidoreductase, EC 1.2.1.-, 1.2.1.19, 1.2.1.3
   H2O + NAD + 4-Aminobutanal => NADH + 2 H+ + GABA  (cytosol)
   Genes: KJIPPC_02090

15. L-glutamate 5-semialdehyde dehydratase (spontaneous)
   L-Glutamate5-semialdehyde => H2O + H+ + 1-Pyrroline-5-carboxylate  (cytosol)

16. rxn05129
   Phosphocreatine => Phosphate + Creatinine  (cytosol)

Genes: KJIPPC_09300, KJIPPC_01720, KJIPPC_05490, KJIPPC_09835, KJIPPC_12650, KJIPPC_08835, KJIPPC_07470, KJIPPC_09290, KJIPPC_09295, KJIPPC_03440, KJIPPC_13150, KJIPPC_02090, KJIPPC_02240, KJIPPC_02255, KJIPPC_02260, KJIPPC_02510, KJIPPC_02250, KJIPPC_09310, KJIPPC_12700, KJIPPC_02225